28133.89 (emmamglass/ProbioticsAndWomensHealth): Fructose and mannose metabolism
Organism: Prevotella nigrescens
10 reactions and 16 genes.
The model file names no subsystems; reactions are grouped by the subsystem or pathway that their identifiers have in BiGG, VMH, KEGG or MetaCyc, so a group may be only a fragment of its pathway.
Identifiers like pit:PIN17_A0702 are KEGG genes, often of other species, which seem to stand in for this genome's matching genes.

1. Mannose-1-Phosphate Guanylyltransferase (rxn33633_c), EC 2.7.7.13
   GTP + D-Mannose1-phosphate → PPi + GDP-mannose  (cytosol)
   Genes: pit:PIN17_A0702 or pit:PIN17_A1440 or pet:PEIBARAKI_6548 or ful:C4N20_04100

2. GDP-D-mannose 4,6-dehydratase (rxn38114_c), EC 4.2.1.47
   GDP-mannose → H2O + GDP-4-dehydro-D-rhamnose  (cytosol)
   Genes: pit:PIN17_A1441

3. GDP-L-fucose synthase (rxn32399_c), EC 1.1.1.271
   GDP-4-dehydro-D-rhamnose + NADPH + H+ ⇌ GDP-L-fucose + NADP  (cytosol)
   Genes: pit:PIN17_A1544

4. D-Allose-6-Phosphate Aldose-Ketose-Isomerase (rxn08113_c), EC 5.3.1.-
   D-Allose 6-phosphate ⇌ Allulose 6-phosphate  (cytosol)
   Genes: pit:PIN17_A1359

5. beta-D-Fructan fructohydrolase (rxn15088_c), EC 3.2.1.80
   Levan + H2O ⇌ D-Fructose  (cytosol)
   Genes: pit:PIN17_A0134

6. ATP:D-fructose 6-phosphotransferase (rxn32658_c), EC 2.7.1.1, 2.7.1.4
   ATP + D-Fructose ⇌ ADP + H+ + 6-O-phosphonato-beta-D-fructofuranose  (cytosol)
   Genes: pit:PIN17_A0136

7. D-mannose-6-phosphate aldose-ketose-isomerase (rxn32684_c), EC 5.3.1.8
   D-mannose-6-phosphate ⇌ 6-O-phosphonato-beta-D-fructofuranose  (cytosol)
   Genes: pit:PIN17_A1239 or lmol:LMOL312_2125 or nab:B1sIIB91_02610

8. Diphosphate:Beta-D-Fructose-6-Phosphate 1-Phosphotransferase (rxn15298_c), EC 2.7.1.90
   PPi + 6-O-phosphonato-beta-D-fructofuranose ⇌ Phosphate + H+ + 1,6-di-O-phosphonato-beta-D-fructofuranose  (cytosol)
   Genes: pit:PIN17_A1389

9. D-Mannose 6-phosphate 1,6-phosphomutase (rxn32754_c), EC 5.4.2.8
   D-Mannose1-phosphate ⇌ D-mannose-6-phosphate  (cytosol)
   Genes: pit:PIN17_0458 or lmf:LMOf2365_1901

10. D-Fructose 1-phosphate D-glyceraldehyde-3-phosphate-lyase (rxn38459_c), EC 4.1.2.13
   D-fructose-1-phosphate ⇌ D-Glyceraldehyde + Glycerone-phosphate  (cytosol)
   Genes: pit:PIN17_A1057

Genes: pit:PIN17_A0702, pit:PIN17_A1440, pet:PEIBARAKI_6548, ful:C4N20_04100, pit:PIN17_A1359, pit:PIN17_A0134, pit:PIN17_A1239, lmol:LMOL312_2125, nab:B1sIIB91_02610, pit:PIN17_0458, lmf:LMOf2365_1901, pit:PIN17_A1057, pit:PIN17_A0136, pit:PIN17_A1544, pit:PIN17_A1441, pit:PIN17_A1389